Rectum.out.p_ctg.gfa.seq.fa.len.circular.fa.058 (ParkinsonLab/ChickenGIT_modeling): glycolysis IV (plant cytosol)
Organism: an organism or community that the file does not name
37 reactions and 10 genes.

1. 2-phospho-D-glycerate hydro-lyase (phosphoenolpyruvate-forming) (rxn00459_c0), EC 4.2.1.11
   2-Phospho-D-glycerate ⇌ H2O + Phosphoenolpyruvate  (cytosol)
   Genes: Rectum_out_p_ctg_gfa_seq_fa_len_circular_475646_476890

2. ATP:pyruvate 2-O-phosphotransferase (rxn00148_c0), EC 2.7.1.40
   H+ + ADP + Phosphoenolpyruvate → ATP + Pyruvate  (cytosol)
   Genes: Rectum_out_p_ctg_gfa_seq_fa_len_circular_577038_578408

3. GTP:pyruvate 2-O-phosphotransferase (rxn00304_c0), EC 2.7.1.40
   H+ + Phosphoenolpyruvate + GDP → Pyruvate + GTP  (cytosol)
   Genes: Rectum_out_p_ctg_gfa_seq_fa_len_circular_577038_578408

4. CTP:pyruvate 2-O-phosphotransferase (rxn00411_c0), EC 2.7.1.40
   H+ + Phosphoenolpyruvate + CDP → Pyruvate + CTP  (cytosol)
   Genes: Rectum_out_p_ctg_gfa_seq_fa_len_circular_577038_578408

5. CTP:D-fructose-6-phosphate 1-phosphotransferase (rxn00554_c0), EC 2.7.1.11
   CTP + D-fructose-6-phosphate → H+ + CDP + D-fructose-1,6-bisphosphate  (cytosol)
   Genes: Rectum_out_p_ctg_gfa_seq_fa_len_circular_592824_593960

6. D-fructose-1,6-bisphosphate D-glyceraldehyde-3-phosphate-lyase (glycerone-phosphate-forming) (rxn00786_c0), EC 4.1.2.13, 4.1.2.7
   D-fructose-1,6-bisphosphate ⇌ Glycerone-phosphate + Glyceraldehyde3-phosphate  (cytosol)
   Genes: Rectum_out_p_ctg_gfa_seq_fa_len_circular_643354_644289

7. D-glyceraldehyde-3-phosphate aldose-ketose-isomerase (rxn00747_c0), EC 5.3.1.1
   Glyceraldehyde3-phosphate ⇌ Glycerone-phosphate  (cytosol)
   Genes: Rectum_out_p_ctg_gfa_seq_fa_len_circular_1182623_1181880

8. Sedoheptulose 1,7-bisphosphate D-glyceraldehyde-3-phosphate-lyase (rxn01334_c0), EC 4.1.2.13, 4.1.2.7
   Sedoheptulose 1,7-bisphosphate ⇌ Glycerone-phosphate + D-Erythrose4-phosphate  (cytosol)
   Genes: Rectum_out_p_ctg_gfa_seq_fa_len_circular_643354_644289

9. D-Fructose 1-phosphate D-glyceraldehyde-3-phosphate-lyase (rxn01870_c0), EC 4.1.2.13, 4.1.2.7
   D-fructose-1-phosphate ⇌ Glycerone-phosphate + D-Glyceraldehyde  (cytosol)
   Genes: Rectum_out_p_ctg_gfa_seq_fa_len_circular_643354_644289

10. beta-D-fructose-1,6-bisphosphate D-glyceraldehyde-3-phosphate-lyase (glycerone-phosphate-forming) (rxn15116_c0), EC 4.1.2.13, 4.1.2.7
   1,6-di-O-phosphonato-beta-D-fructofuranose ⇌ Glycerone-phosphate + Glyceraldehyde3-phosphate  (cytosol)
   Genes: Rectum_out_p_ctg_gfa_seq_fa_len_circular_643354_644289

11. D-glyceraldehyde 3-phosphate:NADP+ oxidoreductase (rxn00779_c0), EC 1.2.1.9
   H2O + NADP + Glyceraldehyde3-phosphate → 2 H+ + NADPH + 3-Phosphoglycerate  (cytosol)
   Genes: Rectum_out_p_ctg_gfa_seq_fa_len_circular_595368_596795

12. ATP:3-phospho-D-glycerate 1-phosphotransferase (rxn01100_c0), EC 2.7.2.3
   ATP + 3-Phosphoglycerate ⇌ ADP + 1,3-Bisphospho-D-glycerate  (cytosol)
   Genes: Rectum_out_p_ctg_gfa_seq_fa_len_circular_1183875_1182694

13. D-Glyceraldehyde-3-phosphate:NAD+ oxidoreductase(phosphorylating) (rxn00781_c0), EC 1.2.1.12
   Phosphate + NAD + Glyceraldehyde3-phosphate ⇌ H+ + NADH + 1,3-Bisphospho-D-glycerate  (cytosol)
   Genes: Rectum_out_p_ctg_gfa_seq_fa_len_circular_1185445_1184453

14. 2-Phospho-D-glycerate 2,3-phosphomutase (rxn01106_c0), EC 5.4.2.12
   2-Phospho-D-glycerate ⇌ 3-Phosphoglycerate  (cytosol)
   Genes: Rectum_out_p_ctg_gfa_seq_fa_len_circular_1181723_1180209

15. CTP:Sedoheptulose 7-phosphate 1-phosphotransferase (rxn01346_c0), EC 2.7.1.11
   CTP + Sedoheptulose7-phosphate → H+ + CDP + Sedoheptulose 1,7-bisphosphate  (cytosol)
   Genes: Rectum_out_p_ctg_gfa_seq_fa_len_circular_592824_593960

16. CTP:D-Tagatose 6-phosphate 1-phosphotransferase (rxn02315_c0), EC 2.7.1.11
   CTP + D-Tagatose 6-phosphate → H+ + CDP + D-Tagatose 1,6-biphosphate  (cytosol)
   Genes: Rectum_out_p_ctg_gfa_seq_fa_len_circular_592824_593960

17. CTP:D-fructose-6-phosphate 1-phosphotransferase (rxn15063_c0), EC 2.7.1.11
   CTP + 6-O-phosphonato-beta-D-fructofuranose → H+ + CDP + 1,6-di-O-phosphonato-beta-D-fructofuranose  (cytosol)
   Genes: Rectum_out_p_ctg_gfa_seq_fa_len_circular_592824_593960

18. UTP:pyruvate 2-O-phosphotransferase (rxn00460_c0), EC 2.7.1.40
   H+ + UDP + Phosphoenolpyruvate → Pyruvate + UTP  (cytosol)
   Genes: Rectum_out_p_ctg_gfa_seq_fa_len_circular_577038_578408

19. UTP:D-fructose-6-phosphate 1-phosphotransferase (rxn00556_c0), EC 2.7.1.11
   UTP + D-fructose-6-phosphate → H+ + UDP + D-fructose-1,6-bisphosphate  (cytosol)
   Genes: Rectum_out_p_ctg_gfa_seq_fa_len_circular_592824_593960

20. UTP:Sedoheptulose 7-phosphate 1-phosphotransferase (rxn01347_c0), EC 2.7.1.11
   UTP + Sedoheptulose7-phosphate → H+ + UDP + Sedoheptulose 1,7-bisphosphate  (cytosol)
   Genes: Rectum_out_p_ctg_gfa_seq_fa_len_circular_592824_593960

21. UTP:D-Tagatose 6-phosphate 1-phosphotransferase (rxn02316_c0), EC 2.7.1.11
   UTP + D-Tagatose 6-phosphate → H+ + UDP + D-Tagatose 1,6-biphosphate  (cytosol)
   Genes: Rectum_out_p_ctg_gfa_seq_fa_len_circular_592824_593960

22. UTP:D-fructose-6-phosphate 1-phosphotransferase (rxn15065_c0), EC 2.7.1.11
   UTP + 6-O-phosphonato-beta-D-fructofuranose → H+ + UDP + 1,6-di-O-phosphonato-beta-D-fructofuranose  (cytosol)
   Genes: Rectum_out_p_ctg_gfa_seq_fa_len_circular_592824_593960

23. ITP:pyruvate 2-O-phosphotransferase (rxn00517_c0), EC 2.7.1.40
   H+ + Phosphoenolpyruvate + IDP → Pyruvate + ITP  (cytosol)
   Genes: Rectum_out_p_ctg_gfa_seq_fa_len_circular_577038_578408

24. ITP:D-fructose-6-phosphate 1-phosphotransferase (rxn00557_c0), EC 2.7.1.11
   ITP + D-fructose-6-phosphate → H+ + IDP + D-fructose-1,6-bisphosphate  (cytosol)
   Genes: Rectum_out_p_ctg_gfa_seq_fa_len_circular_592824_593960

25. ITP:Sedoheptulose 7-phosphate 1-phosphotransferase (rxn01348_c0), EC 2.7.1.11
   ITP + Sedoheptulose7-phosphate → H+ + IDP + Sedoheptulose 1,7-bisphosphate  (cytosol)
   Genes: Rectum_out_p_ctg_gfa_seq_fa_len_circular_592824_593960

26. ITP:D-Tagatose 6-phosphate 1-phosphotransferase (rxn02317_c0), EC 2.7.1.11
   ITP + D-Tagatose 6-phosphate → H+ + IDP + D-Tagatose 1,6-biphosphate  (cytosol)
   Genes: Rectum_out_p_ctg_gfa_seq_fa_len_circular_592824_593960

27. ITP:D-fructose-6-phosphate 1-phosphotransferase (rxn15066_c0), EC 2.7.1.11
   ITP + 6-O-phosphonato-beta-D-fructofuranose → H+ + IDP + 1,6-di-O-phosphonato-beta-D-fructofuranose  (cytosol)
   Genes: Rectum_out_p_ctg_gfa_seq_fa_len_circular_592824_593960

28. dATP:pyruvate 2-O-phosphotransferase (rxn00840_c0), EC 2.7.1.40
   H+ + Phosphoenolpyruvate + dADP → Pyruvate + dATP  (cytosol)
   Genes: Rectum_out_p_ctg_gfa_seq_fa_len_circular_577038_578408

29. dGTP:pyruvate 2-O-phosphotransferase (rxn01354_c0), EC 2.7.1.40
   H+ + Phosphoenolpyruvate + dGDP → Pyruvate + dGTP  (cytosol)
   Genes: Rectum_out_p_ctg_gfa_seq_fa_len_circular_577038_578408

30. NTP:pyruvate O2-phosphotransferase (rxn01667_c0), EC 2.7.1.40
   H+ + Phosphoenolpyruvate + NDP → Pyruvate + NTP  (cytosol)
   Genes: Rectum_out_p_ctg_gfa_seq_fa_len_circular_577038_578408

31. ATP:D-fructose-6-phosphate 1-phosphotransferase (rxn00545_c0), EC 2.7.1.11
   ATP + D-fructose-6-phosphate → H+ + ADP + D-fructose-1,6-bisphosphate  (cytosol)
   Genes: Rectum_out_p_ctg_gfa_seq_fa_len_circular_592824_593960

32. diphosphate:D-fructose-6-phosphate 1-phosphotransferase (rxn00551_c0), EC 2.7.1.90
   PPi + D-fructose-6-phosphate → Phosphate + H+ + D-fructose-1,6-bisphosphate  (cytosol)
   Genes: Rectum_out_p_ctg_gfa_seq_fa_len_circular_592824_593960

33. ATP:Sedoheptulose 7-phosphate 1-phosphotransferase (rxn01343_c0), EC 2.7.1.11
   ATP + Sedoheptulose7-phosphate → H+ + ADP + Sedoheptulose 1,7-bisphosphate  (cytosol)
   Genes: Rectum_out_p_ctg_gfa_seq_fa_len_circular_592824_593960

34. ATP:D-tagatose-6-phosphate 1-phosphotransferase (rxn02314_c0), EC 2.7.1.11
   ATP + D-Tagatose 6-phosphate → H+ + ADP + D-Tagatose 1,6-biphosphate  (cytosol)
   Genes: Rectum_out_p_ctg_gfa_seq_fa_len_circular_290555_291463 or Rectum_out_p_ctg_gfa_seq_fa_len_circular_592824_593960

35. 3-Phospho-D-erythronate hydro-lyase (rxn02936_c0), EC 4.2.1.11
   3-Phospho-D-erythronate ⇌ H2O + Phosphoenol-4-deoxy-3-tetrulosonate  (cytosol)
   Genes: Rectum_out_p_ctg_gfa_seq_fa_len_circular_475646_476890

36. diphosphate:beta-D-fructose-6-phosphate 1-phosphotransferase (rxn15298_c0), EC 2.7.1.90
   PPi + 6-O-phosphonato-beta-D-fructofuranose → Phosphate + H+ + 1,6-di-O-phosphonato-beta-D-fructofuranose  (cytosol)
   Genes: Rectum_out_p_ctg_gfa_seq_fa_len_circular_592824_593960

37. ATP:D-fructose-6-phosphate 1-phosphotransferase (rxn15493_c0), EC 2.7.1.11
   ATP + 6-O-phosphonato-beta-D-fructofuranose → H+ + ADP + 1,6-di-O-phosphonato-beta-D-fructofuranose  (cytosol)
   Genes: Rectum_out_p_ctg_gfa_seq_fa_len_circular_592824_593960

Genes: Rectum_out_p_ctg_gfa_seq_fa_len_circular_577038_578408, Rectum_out_p_ctg_gfa_seq_fa_len_circular_475646_476890, Rectum_out_p_ctg_gfa_seq_fa_len_circular_592824_593960, Rectum_out_p_ctg_gfa_seq_fa_len_circular_1182623_1181880, Rectum_out_p_ctg_gfa_seq_fa_len_circular_595368_596795, Rectum_out_p_ctg_gfa_seq_fa_len_circular_1185445_1184453, Rectum_out_p_ctg_gfa_seq_fa_len_circular_643354_644289, Rectum_out_p_ctg_gfa_seq_fa_len_circular_1183875_1182694, Rectum_out_p_ctg_gfa_seq_fa_len_circular_1181723_1180209, Rectum_out_p_ctg_gfa_seq_fa_len_circular_290555_291463